Nitrogen cycle - Mycobacterium avium subsp. avium
KEGG pathway mavm01310
Organism: Mycobacterium avium subsp. avium (Prokaryotes > Bacteria > Actinomycetota > Mycobacterium)
Projected from a reference pathway through KEGG orthologs, so not all of it need apply to this organism.
Only part of this genome's gene assignments is listed here.
Class: Pathway map

Dissimilatory nitrate reduction, nitrate => ammonia (module M00530, complete in this genome):
1. Nitrate => Nitrite. Nitrite + Acceptor + H2O <=> Nitrate + Reduced acceptor (R00798, EC 1.7.99.-). Catalysed by nitrate reductase / nitrite oxidoreductase, alpha subunit: narG (MAA44156_02964); nitrate reductase / nitrite oxidoreductase, beta subunit: narY (MAA44156_02963); nitrate reductase gamma subunit: narX_1 (MAA44156_02961). Alternatively: Nitrate + Hydroquinone <=> Nitrite + Quinone + H2O (R09497, EC 1.7.5.1). Catalysed by nitrate reductase / nitrite oxidoreductase, alpha subunit: narG; nitrate reductase / nitrite oxidoreductase, beta subunit: narY; nitrate reductase gamma subunit: narX_1.
2. Nitrite => Ammonia. Ammonia + 3 NAD+ + 2 H2O <=> Nitrite + 3 NADH + 3 H+ (R00787, EC 1.7.1.15). Catalysed by nitrite reductase (NADH) large subunit: nasD_2 (MAA44156_04342); nitrite reductase (NADH) small subunit: nirD (MAA44156_04341).

Further reactions:
  Nitric oxide => Nitrous oxide. 2 Nitric oxide + 2 Ferrocytochrome c + 2 H+ <=> Nitrous oxide + 2 Ferricytochrome c + H2O (R00294, EC 1.7.2.5). Catalysed by nitric oxide reductase subunit B: norB_1 (MAA44156_00681), norB_2 (MAA44156_02411).

Modules complete in this genome:
  Dissimilatory nitrate reduction, nitrate => ammonia (M00530)
